Butanoate metabolism in an organism or community that the file does not name
Subsystem of Faecalibacterium_SEED_model (itsamit/Type-2-diabetes), a genome-scale metabolic model of an organism or community that the file does not name. It holds 3 reactions and 4 genes.
The model file names no subsystems; reactions are grouped by the subsystem or pathway that their identifiers have in BiGG, VMH, KEGG or MetaCyc, so a group may be only a fragment of its pathway.

1. Acetoin racemase (rxn02115_c0), EC 5.1.2.4
   ACTN <-> (S)-Acetoin  (cytosol_0)
   Genes: fig|6666666.1102738.peg.2584

2. rxn02527 (rxn02527_c0), EC 1.1.1.-
   NADH + H+ + Butanal <-> NAD + n-Butanol  (cytosol_0)
   Genes: fig|6666666.1102738.peg.557 and unknown gene

3. Acetoacetate:CoA ligase (AMP-forming) (rxn00988_c0), EC 6.2.1.16
   ATP + CoA + Acetoacetate -> PPi + AMP + H+ + Acetoacetyl-CoA  (cytosol_0)
   Genes: (fig|6666666.1102738.peg.1775 or fig|6666666.1102738.peg.709) and unknown gene

Genes: fig|6666666.1102738.peg.2584, fig|6666666.1102738.peg.557, fig|6666666.1102738.peg.1775, fig|6666666.1102738.peg.709